(5Z)-dodecenoate biosynthesis II in an organism or community that the file does not name
Subsystem of filtered-Reactions.tbl (DriesClose/Validation-PaRMMoSaHN), a genome-scale metabolic model of an organism or community that the file does not name. It holds 35 reactions and 4 genes.

1. (3R)-3-Hydroxypalmitoyl-[acyl-carrier-protein]:NADP+ oxidoreductase, EC 1.1.1.100
   NADP + R-3-hydroxypalmitoyl-acyl-carrierprotein- <-> H+ + NADPH + 3-oxohexadecanoyl-acp  (cytosol)
   Genes: NOEMGP_14435
   KEGG R04543; MetaNetX MNXR94946

2. (3R)-3-Hydroxyhexanoyl-[acyl-carrier-protein]:NADP+ oxidoreductase, EC 1.1.1.100
   NADP + D-3-Hydroxyhexanoyl-[acp] <-> H+ + NADPH + 3-Oxohexanoyl-[acp]  (cytosol)
   Genes: NOEMGP_14435
   KEGG R04953; MetaNetX MNXR94952

3. (3R)-3-Hydroxybutanoyl-[acyl-carrier protein]:NADP+ oxidoreductase, EC 1.1.1.100
   NADP + (R)-3-Hydroxybutanoyl-[acyl-carrier protein] <-> H+ + NADPH + Acetoacetyl-ACP  (cytosol)
   Genes: NOEMGP_14435
   KEGG R04533; MetaNetX MNXR94951

4. (3R)-3-Hydroxydodecanoyl-[acyl-carrier-protein]:NADP+ oxidoreductase, EC 1.1.1.100
   NADP + D-3-Hydroxydodecanoyl-[acp] <-> H+ + NADPH + 3-oxododecanoyl-acp  (cytosol)
   Genes: NOEMGP_14435
   KEGG R04964; MetaNetX MNXR94942

5. (3R)-3-Hydroxyoctanoyl-[acyl-carrier-protein]:NADP+ oxidoreductase, EC 1.1.1.100
   NADP + (R)-3-Hydroxyoctanoyl-[acyl-carrier protein] <-> H+ + NADPH + 3-oxooctanoyl-acp  (cytosol)
   Genes: NOEMGP_14435
   KEGG R04536; MetaNetX MNXR94953

6. (3R)-3-Hydroxytetradecanoyl-[acyl-carrier-protein]:NADP+ oxidoreductase, EC 1.1.1.100
   NADP + HMA <-> H+ + NADPH + 3-oxotetradecanoyl-acp  (cytosol)
   Genes: NOEMGP_14435
   KEGG R04566; MetaNetX MNXR94944

7. Octanoyl-[acyl-carrier protein]:malonyl-[acyl-carrier-protein] C-acyltransferase (decarboxylating), EC 2.3.1.179, 2.3.1.41
   H+ + Octanoyl-ACP + Malonyl-acyl-carrierprotein- -> CO2 + 3-oxodecanoyl-acp + ACP  (cytosol)
   Genes: NOEMGP_14415 or NOEMGP_14440
   KEGG R04960; MetaNetX MNXR109251

8. (3R)-3-Hydroxydecanoyl-[acyl-carrier-protein]:NADP+ oxidoreductase, EC 1.1.1.100
   H+ + NADPH + 3-oxodecanoyl-acp -> NADP + (R)-3-Hydroxydecanoyl-[acyl-carrier protein]  (cytosol)
   Genes: NOEMGP_14435
   KEGG R04534; MetaNetX MNXR94941

9. Tetradecanoyl-[acyl-carrier protein]:malonyl-[acyl-carrier-protein] C-acyltransferase (decarboxylating), EC 2.3.1.179, 2.3.1.41
   H+ + Malonyl-acyl-carrierprotein- + Myristoyl-ACP -> CO2 + 3-oxohexadecanoyl-acp + ACP  (cytosol)
   Genes: NOEMGP_14415 or NOEMGP_14440
   KEGG R04968; MetaNetX MNXR109257

10. dodecanoyl-[acyl-carrier-protein]:malonyl-[acyl-carrier-protein] C-acyltransferase (decarboxylating), EC 2.3.1.179, 2.3.1.41
   H+ + Malonyl-acyl-carrierprotein- + Dodecanoyl-ACP -> CO2 + 3-oxotetradecanoyl-acp + ACP  (cytosol)
   Genes: NOEMGP_14415 or NOEMGP_14440
   KEGG R04726; MetaNetX MNXR109082

11. butyryl-[acyl-carrier protein]:malonyl-[acyl-carrier-protein] C-acyltransferase (decarboxylating), EC 2.3.1.179, 2.3.1.41
   H+ + Malonyl-acyl-carrierprotein- + Butyryl-ACP -> CO2 + 3-Oxohexanoyl-[acp] + ACP  (cytosol)
   Genes: NOEMGP_14415 or NOEMGP_14440
   KEGG R04952; MetaNetX MNXR109245

12. Decanoyl-[acyl-carrier protein]:malonyl-[acyl-carrier-protein] C-acyltransferase (decarboxylating), EC 2.3.1.179, 2.3.1.41
   H+ + Malonyl-acyl-carrierprotein- + Decanoyl-ACP -> CO2 + 3-oxododecanoyl-acp + ACP  (cytosol)
   Genes: NOEMGP_14415 or NOEMGP_14440
   KEGG R04963; MetaNetX MNXR109254

13. hexanoyl-[acyl-carrier protein]:malonyl-[acyl-carrier-protein] C-acyltransferase (decarboxylating), EC 2.3.1.179, 2.3.1.41
   H+ + Malonyl-acyl-carrierprotein- + Hexanoyl-ACP -> CO2 + 3-oxooctanoyl-acp + ACP  (cytosol)
   Genes: NOEMGP_14415 or NOEMGP_14440
   KEGG R04957; MetaNetX MNXR109248

14. 3-oxoacyl-[acyl-carrier-protein] synthase (n-C12:1), EC 2.3.1.179, 2.3.1.41
   H+ + Malonyl-acyl-carrierprotein- + cis-dec-3-enoyl-[acyl-carrier protein] -> CO2 + ACP + 3-oxo-cis-dodec-5-enoyl-[acyl-carrier protein]  (cytosol)
   Genes: NOEMGP_14440

15. 3-oxoacyl-[acyl-carrier-protein] reductase (n-C12:1), EC 1.1.1.100
   H+ + NADPH + 3-oxo-cis-dodec-5-enoyl-[acyl-carrier protein] <-> NADP + (R)-3-hydroxy-cis-dodec-5-enoyl-[acyl-carrier protein]  (cytosol)
   Genes: NOEMGP_14435

16. 3-oxoacyl-[acyl-carrier-protein] synthase (n-C14:1), EC 2.3.1.179, 2.3.1.41
   H+ + Malonyl-acyl-carrierprotein- + cis-dodec-5-enoyl-[acyl-carrier protein] -> CO2 + ACP + 3-oxo-cis-myristol-7-eoyl-[acyl-carrier protein]  (cytosol)
   Genes: NOEMGP_14440

17. 3-oxoacyl-[acyl-carrier-protein] reductase (n-C14:1), EC 1.1.1.100
   H+ + NADPH + 3-oxo-cis-myristol-7-eoyl-[acyl-carrier protein] <-> NADP + (R)-3-hydroxy-cis-myristol-7-eoyl-[acyl-carrier protein]  (cytosol)
   Genes: NOEMGP_14435

18. 3-oxoacyl-[acyl-carrier-protein] synthase (n-C16:1), EC 2.3.1.179, 2.3.1.41
   H+ + Malonyl-acyl-carrierprotein- + Tetradecenoyl-ACP -> CO2 + ACP + 3-oxo-cis-palm-9-eoyl-[acyl-carrier protein]  (cytosol)
   Genes: NOEMGP_14440

19. 3-oxoacyl-[acyl-carrier-protein] reductase (n-C16:1), EC 1.1.1.100
   H+ + NADPH + 3-oxo-cis-palm-9-eoyl-[acyl-carrier protein] <-> NADP + (R)-3-hydroxy-cis-palm-9-eoyl-[acyl-carrier protein]  (cytosol)
   Genes: NOEMGP_14435

20. 3-oxoacyl-[acyl-carrier-protein] synthase (n-C18:0), EC 2.3.1.179, 2.3.1.41
   H+ + Malonyl-acyl-carrierprotein- + Palmitoyl-ACP -> CO2 + ACP + 3-Oxooctadecanoyl-[acyl-carrier protein]  (cytosol)
   Genes: NOEMGP_14440

21. 3-oxoacyl-[acyl-carrier-protein] reductase (n-C18:0), EC 1.1.1.100
   H+ + NADPH + 3-Oxooctadecanoyl-[acyl-carrier protein] <-> NADP + R-3-Hydroxyoctadecanoyl-acyl-carrierprotein-  (cytosol)
   Genes: NOEMGP_14435

22. 3-oxoacyl-[acyl-carrier-protein] synthase (n-C18:1), EC 2.3.1.179, 2.3.1.41
   H+ + Malonyl-acyl-carrierprotein- + Hexadecenoyl-ACP -> CO2 + ACP + 3-oxo-cis-vacc-11-enoyl-[acyl-carrier protein]  (cytosol)
   Genes: NOEMGP_14440

23. 3-oxoacyl-[acyl-carrier-protein] reductase (n-C18:1), EC 1.1.1.100
   H+ + NADPH + 3-oxo-cis-vacc-11-enoyl-[acyl-carrier protein] <-> NADP + (R)-3-hydroxy-cis-vacc-11-enoyl-[acyl-carrier protein]  (cytosol)
   Genes: NOEMGP_14435

24. acyl-CoA oxidase (octadecanoyl-CoA), peroxisomal, EC 1.3.3.6
   H+ + O2 + strcoa -> H2O2 + (2E)-Octadecenoyl-CoA  (cytosol)
   Genes: NOEMGP_14465

25. acyl-CoA oxidase (hexadecanoyl-CoA), peroxisomal, EC 1.3.3.6
   O2 + Palmitoyl-CoA -> H2O2 + (2E)-Hexadecenoyl-CoA  (cytosol)
   Genes: NOEMGP_14465

26. acyl-CoA oxidase, EC 1.3.3.6
   O2 + Myristoyl-CoA -> H2O2 + (2E)-Tetradecenoyl-CoA  (cytosol)
   Genes: NOEMGP_14465

27. acyl-CoA oxidase (dodecanoyl-CoA), peroxisomal, EC 1.3.3.6
   O2 + Lauroyl-CoA -> H2O2 + (2E)-Dodecenoyl-CoA  (cytosol)
   Genes: NOEMGP_14465

28. acyl-CoA oxidase (decanoyl-CoA), peroxisomal, EC 1.3.3.6
   O2 + Decanoyl-CoA -> H2O2 + (2E)-Decenoyl-CoA  (cytosol)
   Genes: NOEMGP_14465

29. b-ketoacyl synthetase (Iso-C14:0), EC 2.3.1.179, 2.3.1.41
   12 H+ + 8 NADPH + 4 Malonyl-acyl-carrierprotein- + Iso-C6:0 ACP -> 4 CO2 + 4 H2O + 8 NADP + 4 ACP + Iso-C14:0 ACP  (cytosol)
   Genes: NOEMGP_14440

30. b-ketoacyl synthetase (Iso-C15:0), EC 2.3.1.179, 2.3.1.41
   12 H+ + 8 NADPH + 4 Malonyl-acyl-carrierprotein- + Iso-C7:0 ACP -> 4 CO2 + 4 H2O + 8 NADP + 4 ACP + iso-C15:0 ACP  (cytosol)
   Genes: NOEMGP_14440

31. b-ketoacyl synthetase (C15:0), EC 2.3.1.179, 2.3.1.41
   15 H+ + 10 NADPH + 5 Malonyl-acyl-carrierprotein- + Fatty Acid (n-C5:0 ACP) -> 5 CO2 + 5 H2O + 10 NADP + 5 ACP + pentadecanoyl-ACP (n-C15:0ACP)  (cytosol)
   Genes: NOEMGP_14440

32. b-ketoacyl synthetase (Iso-C16:0), EC 2.3.1.179, 2.3.1.41
   15 H+ + 10 NADPH + 5 Malonyl-acyl-carrierprotein- + Iso-C6:0 ACP -> 5 CO2 + 5 H2O + 10 NADP + 5 ACP + Iso-C16:0 ACP  (cytosol)
   Genes: NOEMGP_14440

33. b-ketoacyl synthetase (C17:0), EC 2.3.1.179, 2.3.1.41
   18 H+ + 12 NADPH + 6 Malonyl-acyl-carrierprotein- + Fatty Acid (n-C5:0 ACP) -> 6 CO2 + 6 H2O + 12 NADP + 6 ACP + heptadecanoyl-ACP (n-C17:0ACP)  (cytosol)
   Genes: NOEMGP_14440

34. MALONYL-ACPDECARBOX-RXN, EC 2.3.1.179, 2.3.1.41
   H+ + Malonyl-acyl-carrierprotein- -> CO2 + Acetyl-ACP  (cytosol)
   Genes: NOEMGP_14440

35. Acyl-[acyl-carrier-protein]:malonyl-[acyl-carrier-protein] C-acyltransferase (decarboxylating), EC 2.3.1.179, 2.3.1.41
   H+ + Malonyl-acyl-carrierprotein- + Acetyl-ACP -> CO2 + Acetoacetyl-ACP + ACP  (cytosol)
   Genes: NOEMGP_14415 or NOEMGP_14440
   KEGG R04355; MetaNetX MNXR100912